2-Oxocarboxylic acid metabolism - Morganella morganii
KEGG pathway mmk01210
Organism: Morganella morganii (Prokaryotes > Bacteria > Enterobacteria > Morganella)
Derived from the reference map by orthology, which does not show that the pathway is active here.
Class: Pathway map

Valine/isoleucine biosynthesis, pyruvate => valine / 2-oxobutanoate => isoleucine (module M00019, complete in this genome)
1. Pyruvate => (S)-2-Acetolactate. (S)-2-Acetolactate + CO2 <=> 2 Pyruvate (R00226, EC 2.2.1.6). Catalysed by acetolactate synthase I/II/III large subunit: MU9_267, MU9_3070, MU9_744; acetolactate synthase I/III small subunit: MU9_3069, MU9_745; acetolactate synthase II small subunit: MU9_266.
2. (S)-2-Acetolactate <=> 3-Hydroxy-3-methyl-2-oxobutanoic acid (R05071, EC 1.1.1.86). Catalysed by ketol-acid reductoisomerase: MU9_261.
3. 3-Hydroxy-3-methyl-2-oxobutanoic acid => (R)-2,3-Dihydroxy-3-methylbutanoate. (R)-2,3-Dihydroxy-3-methylbutanoate + NADP+ <=> 3-Hydroxy-3-methyl-2-oxobutanoic acid + NADPH + H+ (R04440, EC 1.1.1.86). Catalysed by ketol-acid reductoisomerase: MU9_261.
  Alternative to steps 2-3: (S)-2-Acetolactate => (R)-2,3-Dihydroxy-3-methylbutanoate. (R)-2,3-Dihydroxy-3-methylbutanoate + NADP+ <=> (S)-2-Acetolactate + NADPH + H+ (R04439, EC 1.1.1.86). Catalysed by ketol-acid reductoisomerase: MU9_261.
4. (R)-2,3-Dihydroxy-3-methylbutanoate => 3-Methyl-2-oxobutanoic acid. (R)-2,3-Dihydroxy-3-methylbutanoate <=> 3-Methyl-2-oxobutanoic acid + H2O (R04441, EC 4.2.1.9). Catalysed by dihydroxy-acid dehydratase: MU9_264.
5. 3-Methyl-2-oxobutanoic acid <=> L-Valine. L-Valine + 2-Oxoglutarate <=> 3-Methyl-2-oxobutanoic acid + L-Glutamate (R01214, EC 2.6.1.42). Catalysed by branched-chain amino acid aminotransferase: MU9_265.
6. New starting compound: 2-Oxobutanoate => (S)-2-Aceto-2-hydroxybutanoate. Pyruvate + 2-Oxobutanoate <=> (S)-2-Aceto-2-hydroxybutanoate + CO2 (R08648, EC 2.2.1.6). Catalysed by acetolactate synthase I/II/III large subunit: MU9_267, MU9_3070, MU9_744; acetolactate synthase I/III small subunit: MU9_3069, MU9_745; acetolactate synthase II small subunit: MU9_266.
7. (S)-2-Aceto-2-hydroxybutanoate <=> (R)-3-Hydroxy-3-methyl-2-oxopentanoate (R05069, EC 1.1.1.86). Catalysed by ketol-acid reductoisomerase: MU9_261.
8. (R)-3-Hydroxy-3-methyl-2-oxopentanoate => (R)-2,3-Dihydroxy-3-methylpentanoate. (R)-2,3-Dihydroxy-3-methylpentanoate + NADP+ <=> (R)-3-Hydroxy-3-methyl-2-oxopentanoate + NADPH + H+ (R05068, EC 1.1.1.86). Catalysed by ketol-acid reductoisomerase: MU9_261.
9. (R)-2,3-Dihydroxy-3-methylpentanoate => (S)-3-Methyl-2-oxopentanoic acid. (R)-2,3-Dihydroxy-3-methylpentanoate <=> (S)-3-Methyl-2-oxopentanoic acid + H2O (R05070, EC 4.2.1.9). Catalysed by dihydroxy-acid dehydratase: MU9_264.
10. (S)-3-Methyl-2-oxopentanoic acid <=> L-Isoleucine. L-Isoleucine + 2-Oxoglutarate <=> (S)-3-Methyl-2-oxopentanoic acid + L-Glutamate (R02199, EC 2.6.1.42). Catalysed by branched-chain amino acid aminotransferase: MU9_265.

Citrate cycle, first carbon oxidation, oxaloacetate => 2-oxoglutarate (module M00010, complete in this genome)
1. Oxaloacetate + Acetyl-CoA => Citrate. Citrate + CoA <=> Acetyl-CoA + H2O + Oxaloacetate (R00351, EC 2.3.3.1, 2.3.3.5). Catalysed by citrate synthase: MU9_1381; 2-methylcitrate synthase: MU9_2232.
2. Citrate => Isocitrate. Citrate <=> cis-Aconitate + H2O (R01325, EC 4.2.1.3). Catalysed by aconitate hydratase: MU9_2267; aconitate hydratase 2 / 2-methylisocitrate dehydratase: MU9_3034. Then: Isocitrate <=> cis-Aconitate + H2O (R01900, EC 4.2.1.3). Catalysed by aconitate hydratase: MU9_2267; aconitate hydratase 2 / 2-methylisocitrate dehydratase: MU9_3034. Alternatively: Citrate <=> Isocitrate (R01324, EC 4.2.1.3). Catalysed by aconitate hydratase: MU9_2267; aconitate hydratase 2 / 2-methylisocitrate dehydratase: MU9_3034.
3. Isocitrate => 2-Oxoglutarate. Isocitrate + NADP+ <=> Oxalosuccinate + NADPH + H+ (R01899, EC 1.1.1.42). Catalysed by isocitrate dehydrogenase: MU9_2694. Then: Oxalosuccinate <=> 2-Oxoglutarate + CO2 (R00268, EC 1.1.1.42). Catalysed by isocitrate dehydrogenase: MU9_2694. Alternatively: Isocitrate + NADP+ <=> 2-Oxoglutarate + CO2 + NADPH + H+ (R00267, EC 1.1.1.42). Catalysed by isocitrate dehydrogenase: MU9_2694.

Ornithine biosynthesis, glutamate => ornithine (module M00028, complete in this genome)
1. L-Glutamate => N-Acetyl-L-glutamate. Acetyl-CoA + L-Glutamate <=> CoA + N-Acetyl-L-glutamate (R00259, EC 2.3.1.1). Catalysed by amino-acid N-acetyltransferase: MU9_912.
2. N-Acetyl-L-glutamate => N-Acetyl-L-glutamate 5-phosphate. ATP + N-Acetyl-L-glutamate <=> ADP + N-Acetyl-L-glutamate 5-phosphate (R02649, EC 2.7.2.8). Catalysed by acetylglutamate kinase: MU9_599.
3. N-Acetyl-L-glutamate 5-phosphate => N-Acetyl-L-glutamate 5-semialdehyde. N-Acetyl-L-glutamate 5-semialdehyde + Orthophosphate + NADP+ <=> N-Acetyl-L-glutamate 5-phosphate + NADPH + H+ (R03443, EC 1.2.1.38). Catalysed by N-acetyl-gamma-glutamyl-phosphate reductase: MU9_598.
4. N-Acetyl-L-glutamate 5-semialdehyde => N-Acetylornithine. N-Acetylornithine + 2-Oxoglutarate <=> N-Acetyl-L-glutamate 5-semialdehyde + L-Glutamate (R02283, EC 2.6.1.11). Catalysed by acetylornithine/N-succinyldiaminopimelate aminotransferase: MU9_660.
5. N-Acetylornithine => L-Ornithine. N-Acetylornithine + H2O <=> Acetate + L-Ornithine (R00669, EC 3.5.1.16). Catalysed by acetylornithine deacetylase: MU9_597.

Leucine biosynthesis, 2-oxoisovalerate => 2-oxoisocaproate (module M00432, complete in this genome)
1. 3-Methyl-2-oxobutanoic acid + Acetyl-CoA => alpha-Isopropylmalate. alpha-Isopropylmalate + CoA <=> Acetyl-CoA + 3-Methyl-2-oxobutanoic acid + H2O (R01213, EC 2.3.3.13). Catalysed by 2-isopropylmalate synthase: MU9_3073.
2. alpha-Isopropylmalate => (2R,3S)-3-Isopropylmalate. alpha-Isopropylmalate <=> 2-Isopropylmaleate + H2O (R03968, EC 4.2.1.33). Catalysed by 3-isopropylmalate/(R)-2-methylmalate dehydratase large subunit: MU9_3075; 3-isopropylmalate/(R)-2-methylmalate dehydratase small subunit: MU9_3076. Then: (2R,3S)-3-Isopropylmalate <=> 2-Isopropylmaleate + H2O (R04001, EC 4.2.1.33). Catalysed by 3-isopropylmalate/(R)-2-methylmalate dehydratase large subunit: MU9_3075; 3-isopropylmalate/(R)-2-methylmalate dehydratase small subunit: MU9_3076.
3. (2R,3S)-3-Isopropylmalate => 4-Methyl-2-oxopentanoate. (2R,3S)-3-Isopropylmalate + NAD+ <=> (2S)-2-Isopropyl-3-oxosuccinate + NADH + H+ (R04426, EC 1.1.1.85). Catalysed by 3-isopropylmalate dehydrogenase: MU9_3074. Then: 4-Methyl-2-oxopentanoate + CO2 <=> (2S)-2-Isopropyl-3-oxosuccinate (R01652). Non-enzymatic.

Pyruvate oxidation, pyruvate => acetyl-CoA (module M00307, complete in this genome)
1. Pyruvate + Thiamin diphosphate => 2-(alpha-Hydroxyethyl)thiamine diphosphate. Pyruvate + Thiamin diphosphate <=> 2-(alpha-Hydroxyethyl)thiamine diphosphate + CO2 (R00014, EC 1.2.4.1, 2.2.1.6). Catalysed by pyruvate dehydrogenase E1 component: MU9_3037; acetolactate synthase I/II/III large subunit: MU9_267, MU9_3070, MU9_744; acetolactate synthase I/III small subunit: MU9_3069, MU9_745; acetolactate synthase II small subunit: MU9_266.
2. 2-(alpha-Hydroxyethyl)thiamine diphosphate + Enzyme N6-(lipoyl)lysine <=> [Dihydrolipoyllysine-residue acetyltransferase] S-acetyldihydrolipoyllysine + Thiamin diphosphate (R03270, EC 1.2.4.1). Catalysed by pyruvate dehydrogenase E1 component: MU9_3037.
3. [Dihydrolipoyllysine-residue acetyltransferase] S-acetyldihydrolipoyllysine => Acetyl-CoA + Enzyme N6-(dihydrolipoyl)lysine. Acetyl-CoA + Enzyme N6-(dihydrolipoyl)lysine <=> CoA + [Dihydrolipoyllysine-residue acetyltransferase] S-acetyldihydrolipoyllysine (R02569, EC 2.3.1.12). Catalysed by pyruvate dehydrogenase E2 component (dihydrolipoyllysine-residue acetyltransferase): MU9_3036.
  Alternative to steps 1-3: Pyruvate => Acetyl-CoA. Pyruvate + CoA + NAD+ <=> Acetyl-CoA + CO2 + NADH + H+ (R00209, EC 1.2.1.104). Catalysed by pyruvate dehydrogenase E1 component: MU9_3037; dihydrolipoyl dehydrogenase: MU9_3035; pyruvate dehydrogenase E2 component (dihydrolipoyllysine-residue acetyltransferase): MU9_3036. Alternatively: 2 Reduced ferredoxin + Acetyl-CoA + CO2 + 2 H+ <=> 2 Oxidized ferredoxin + Pyruvate + CoA (R01196, EC 1.2.7.1). Catalysed by pyruvate-ferredoxin/flavodoxin oxidoreductase: MU9_1616. Alternatively: Pyruvate + CoA + Oxidized flavodoxin <=> Acetyl-CoA + CO2 + Reduced flavodoxin (R10866, EC 1.2.8.1). Catalysed by pyruvate-ferredoxin/flavodoxin oxidoreductase: MU9_1616.
4. Enzyme N6-(dihydrolipoyl)lysine => Enzyme N6-(lipoyl)lysine. Enzyme N6-(dihydrolipoyl)lysine + NAD+ <=> Enzyme N6-(lipoyl)lysine + NADH + H+ (R07618, EC 1.8.1.4). Catalysed by dihydrolipoyl dehydrogenase: MU9_3035.

Isoleucine biosynthesis, pyruvate => 2-oxobutanoate (module M00535, partly present)
1. Pyruvate => (R)-2-Methylmalate. Reaction R07399. No gene is listed for this step.
2. (R)-2-Methylmalate => 2-Methylmaleate. (R)-2-Methylmalate <=> 2-Methylmaleate + H2O (R03896, EC 4.2.1.35). Catalysed by 3-isopropylmalate/(R)-2-methylmalate dehydratase large subunit: MU9_3075; 3-isopropylmalate/(R)-2-methylmalate dehydratase small subunit: MU9_3076.
3. 2-Methylmaleate => D-erythro-3-Methylmalate. 2-Methylmaleate + H2O <=> D-erythro-3-Methylmalate (R03898, EC 4.2.1.35). Catalysed by 3-isopropylmalate/(R)-2-methylmalate dehydratase large subunit: MU9_3075; 3-isopropylmalate/(R)-2-methylmalate dehydratase small subunit: MU9_3076.
4. D-erythro-3-Methylmalate => 2-Oxobutanoate. 2-Oxobutanoate + CO2 + NADH + H+ <=> D-erythro-3-Methylmalate + NAD+ (R00994, EC 1.1.1.85). Catalysed by 3-isopropylmalate dehydrogenase: MU9_3074.

Further reactions
  L-Aspartate => 4-Phospho-L-aspartate. ATP + L-Aspartate <=> ADP + 4-Phospho-L-aspartate (R00480, EC 2.7.2.4). Catalysed by aspartate kinase: MU9_723.
  4-Phospho-L-aspartate => L-Aspartate 4-semialdehyde. L-Aspartate 4-semialdehyde + Orthophosphate + NADP+ <=> 4-Phospho-L-aspartate + NADPH + H+ (R02291, EC 1.2.1.11). Catalysed by aspartate-semialdehyde dehydrogenase: MU9_483.
  2-Oxoglutarate <=> L-Glutamate. L-Alanine + 2-Oxoglutarate <=> Pyruvate + L-Glutamate (R00258, EC 2.6.1.2). Catalysed by alanine-synthesizing transaminase: MU9_2560.
  Links 2-Oxoglutarate + L-Phenylalanine and L-Glutamate + Phenylpyruvate. L-Phenylalanine + 2-Oxoglutarate <=> Phenylpyruvate + L-Glutamate (R00694, EC 2.6.1.1). Catalysed by aspartate aminotransferase: MU9_1551.
  Links 2-Oxoglutarate + L-Tyrosine and L-Glutamate + 3-(4-Hydroxyphenyl)pyruvate. L-Tyrosine + 2-Oxoglutarate <=> 3-(4-Hydroxyphenyl)pyruvate + L-Glutamate (R00734, EC 2.6.1.1). Catalysed by aspartate aminotransferase: MU9_1551.
  2-Oxoglutarate => Succinyl-CoA. 2-Oxoglutarate + CoA + NAD+ <=> Succinyl-CoA + CO2 + NADH + H+ (R08549, EC 1.2.1.105). Catalysed by 2-oxoglutarate dehydrogenase E1 component: MU9_1386; dihydrolipoyl dehydrogenase: MU9_3035; 2-oxoglutarate dehydrogenase E2 component (dihydrolipoamide succinyltransferase): MU9_1387.
  2-Oxoadipate => Glutaryl-CoA. 2-Oxoadipate + CoA + NAD+ <=> Glutaryl-CoA + CO2 + NADH + H+ (R01933, EC 1.2.1.-). Catalysed by dihydrolipoyl dehydrogenase: MU9_3035; 2-oxoglutarate dehydrogenase E2 component (dihydrolipoamide succinyltransferase): MU9_1387.
  3-Methyl-2-oxobutanoic acid => 2-Methylpropanoyl-CoA. 3-Methyl-2-oxobutanoic acid + CoA + NAD+ <=> 2-Methylpropanoyl-CoA + CO2 + NADH + H+ (R01210, EC 1.2.1.25). Catalysed by dihydrolipoyl dehydrogenase: MU9_3035.
  2-Oxobutanoate <=> (S)-2-Aminobutanoate. (S)-2-Aminobutanoate + 2-Oxoglutarate <=> 2-Oxobutanoate + L-Glutamate (R10991, EC 2.6.1.42). Catalysed by branched-chain amino acid aminotransferase: MU9_265.
  (S)-3-Methyl-2-oxopentanoic acid => (S)-2-Methylbutanoyl-CoA. (S)-3-Methyl-2-oxopentanoic acid + CoA + NAD+ <=> (S)-2-Methylbutanoyl-CoA + CO2 + NADH + H+ (R03171, EC 1.2.1.25). Catalysed by dihydrolipoyl dehydrogenase: MU9_3035.
  Oxaloacetate <=> L-Aspartate. L-Aspartate + 2-Oxoglutarate <=> Oxaloacetate + L-Glutamate (R00355, EC 2.6.1.1). Catalysed by aspartate aminotransferase: MU9_1551.
  alpha-Isopropylmalate => (2R,3S)-3-Isopropylmalate. (2R,3S)-3-Isopropylmalate <=> alpha-Isopropylmalate (R10170, EC 4.2.1.33). Catalysed by 3-isopropylmalate/(R)-2-methylmalate dehydratase large subunit: MU9_3075; 3-isopropylmalate/(R)-2-methylmalate dehydratase small subunit: MU9_3076.
  (2R,3S)-3-Isopropylmalate => 4-Methyl-2-oxopentanoate. (2R,3S)-3-Isopropylmalate + NAD+ <=> 4-Methyl-2-oxopentanoate + CO2 + NADH + H+ (R10052, EC 1.1.1.85). Catalysed by 3-isopropylmalate dehydrogenase: MU9_3074.
  4-Methyl-2-oxopentanoate <=> L-Leucine. L-Leucine + 2-Oxoglutarate <=> 4-Methyl-2-oxopentanoate + L-Glutamate (R01090, EC 2.6.1.42). Catalysed by branched-chain amino acid aminotransferase: MU9_265.
  4-Methyl-2-oxopentanoate => 3-Methylbutanoyl-CoA. 4-Methyl-2-oxopentanoate + CoA + NAD+ <=> 3-Methylbutanoyl-CoA + CO2 + NADH + H+ (R01651, EC 1.2.1.25). Catalysed by dihydrolipoyl dehydrogenase: MU9_3035.
  2-(2'-Methylthio)ethylmalic acid <=> 3-(2'-Methylthio)ethylmalic acid (R08620, EC 4.2.1.170). Catalysed by 3-isopropylmalate/(R)-2-methylmalate dehydratase large subunit: MU9_3075.
  Links 2-Oxo-5-methylthiopentanoic acid and Homomethionine. 2-Oxo-5-methylthiopentanoic acid + L-Amino acid <=> Homomethionine + 2-Oxo acid (R08622, EC 2.6.1.-). Catalysed by branched-chain amino acid aminotransferase: MU9_265.
  2-(3'-Methylthio)propylmalic acid <=> 3-(3'-Methylthio)propylmalic acid (R08624, EC 4.2.1.170). Catalysed by 3-isopropylmalate/(R)-2-methylmalate dehydratase large subunit: MU9_3075.
  Links 2-Oxo-6-methylthiohexanoic acid and Dihomomethionine. 2-Oxo-6-methylthiohexanoic acid + L-Amino acid <=> Dihomomethionine + 2-Oxo acid (R08626, EC 2.6.1.-). Catalysed by branched-chain amino acid aminotransferase: MU9_265.
  2-(4'-Methylthio)butylmalic acid <=> 3-(4'-Methylthio)butylmalic acid (R08628, EC 4.2.1.170). Catalysed by 3-isopropylmalate/(R)-2-methylmalate dehydratase large subunit: MU9_3075.
  2-(5'-Methylthio)pentylmalic acid <=> 3-(5'-Methylthio)pentylmalic acid (R08634, EC 4.2.1.170). Catalysed by 3-isopropylmalate/(R)-2-methylmalate dehydratase large subunit: MU9_3075.
  2-(6'-Methylthio)hexylmalic acid <=> 3-(6'-Methylthio)hexylmalic acid (R08641, EC 4.2.1.170). Catalysed by 3-isopropylmalate/(R)-2-methylmalate dehydratase large subunit: MU9_3075.
  2-(7'-Methylthio)heptylmalic acid <=> 3-(7'-Methylthio)heptylmalic acid (R08645, EC 4.2.1.170). Catalysed by 3-isopropylmalate/(R)-2-methylmalate dehydratase large subunit: MU9_3075.

Modules complete in this genome
  Valine/isoleucine biosynthesis, pyruvate => valine / 2-oxobutanoate => isoleucine (M00019)
  Ornithine biosynthesis, glutamate => ornithine (M00028)
  Citrate cycle, first carbon oxidation, oxaloacetate => 2-oxoglutarate (M00010)
  Citrate cycle, second carbon oxidation, 2-oxoglutarate => oxaloacetate (M00011)
  Leucine biosynthesis, 2-oxoisovalerate => 2-oxoisocaproate (M00432)
  Pyruvate oxidation, pyruvate => acetyl-CoA (M00307)
